NAD Metabolism in an organism or community that the file does not name
Subsystem of B_coprocola (behzadk/ParaGEM), a genome-scale metabolic model of an organism or community that the file does not name. It holds 6 reactions and 4 genes.
The model file names no subsystems; reactions are grouped by the subsystem or pathway that their identifiers have in BiGG, VMH, KEGG or MetaCyc, so a group may be only a fragment of its pathway.

reaction | equation | compartment | EC | gene rule | PMID
NADS2: Nicotinate-mononucleotide adenylyltransferase | ATP + Deamino-NAD+ + L-Glutamine + H2O => AMP + L-Glutamate + H+ + NAD+ + Diphosphate | cytosol | 6.3.5.1 | EDU98641_1 | -
NMNHYD: Nicotinamide ribonucleotide phosphohydrolase | H2O + NMN => Phosphate + N Ribosylnicotinamide C11H15N2O5 | cytosol | 3.1.3.5 | EDV00437_1 or EDV00438_1 | -
PNP: Purine nucleoside phosphorylase | Phosphate + N Ribosylnicotinamide C11H15N2O5 <=> H+ + Nicotinamide + Alpha-D-Ribose 1-phosphate | cytosol | 2.4.2.1 | EDV02408_1 | -
NP1: Nucleotide phosphatase | H+ + Nicotinate + Alpha-D-Ribose 1-phosphate => Phosphate + Nicotinate D-ribonucleoside | cytosol | 2.4.2.1 | EDV02408_1 | -
NICRNS: Nicotinate D-ribonucleotide synthase (ATP) | ATP + Nicotinate D-ribonucleoside => ADP + H+ + Nicotinate D-ribonucleotide | cytosol | 2.7.1.173 | EDV00437_1 | -
NT5C: 5'-nucleotidase | H2O + Nicotinate D-ribonucleotide => Phosphate + Nicotinate D-ribonucleoside | cytosol | 3.1.3.5 | EDV00438_1 | -

Genes: EDU98641_1, EDV00437_1, EDV00438_1, EDV02408_1